One subsystem of 412418.11 (emmamglass/PATHGENN), a genome-scale metabolic model of Borrelia recurrentis A1: 6 reactions and 6 genes.
The model file names no subsystems; reactions are grouped by the subsystem or pathway that their identifiers have in BiGG, VMH, KEGG or MetaCyc, so a group may be only a fragment of its pathway.
The model names genes by KEGG entries, such as bre:BRE_642. These are probably homologs, not this organism's own genes.

1. Nicotinate Phosphoribosyltransferase, EC 2.4.2.11
   Nicotinate ribonucleotide + PPi <-> Niacin + PRPP  (cytosol)
   Genes: bre:BRE_642 or aaxa:NCTC10138_01451

2. Nicotinamidase, EC 3.5.1.19, 3.5.1.4
   Nicotinamide + H2O <-> NH3 + Niacin  (cytosol)
   Genes: bre:BRE_1105

3. Rxnbwi-19.X, EC 2.7.1.23
   ATP + NAD <-> NADP + ADP + H+  (cytosol)
   Genes: bdu:BDU_314

4. Atp:Nicotinamide-Nucleotide Adenylyltransferase, Nucleus, EC 2.7.7.1, 2.7.7.18
   Nicotinamide ribonucleotide + ATP <-> NAD + PPi  (cytosol)
   Genes: bdu:BDU_787

5. Atp:Nicotinamide-Nucleotide Adenylyltransferase, Nucleus, EC 2.7.7.1, 2.7.7.18
   ATP + Nicotinate ribonucleotide -> PPi + Deamido-NAD  (cytosol)
   Genes: bdu:BDU_787

6. Nad(+) Synthase (Glutamine-Hydrolysing), EC 6.3.5.1
   Deamido-NAD + H2O + ATP + L-Glutamine -> NAD + PPi + AMP + L-Glutamate + 2 H+  (cytosol)
   Genes: bre:BRE_525

Genes: bre:BRE_642, aaxa:NCTC10138_01451, bre:BRE_525, bdu:BDU_314, bre:BRE_1105, bdu:BDU_787

Subsystem: Nicotinate and nicotinamide metabolism